Pathway: Styrene degradation - Escherichia coli O139:H28 E24377A (ETEC)
KEGG pathway ecw00643
Organism: Escherichia coli O139:H28 E24377A (ETEC) (Prokaryotes > Bacteria > Enterobacteria > Escherichia)
Projected from a reference pathway through KEGG orthologs, so not all of it need apply to this organism.
Class: Metabolism > Xenobiotics biodegradation and metabolism

Reactions:
* 4-Maleylacetoacetate <=> 4-Fumarylacetoacetate (R03181, EC 5.2.1.2). Catalysed by maleylacetoacetate isomerase: maiA (EcE24377A_2431).
* Lactoyl-CoA => (S)-Lactate. Lactoyl-CoA + Acetate <=> (S)-Lactate + Acetyl-CoA (R05508, EC 2.8.3.1). Catalysed by propionate CoA-transferase: EcE24377A_4768.
* Phenylacetaldehyde => Phenylacetic acid. Phenylacetaldehyde + NAD+ + H2O <=> Phenylacetic acid + NADH + H+ (R02536, EC 1.2.1.39). Catalysed by phenylacetaldehyde dehydrogenase: feaB (EcE24377A_1570).
